ethylbenzene degradation (anaerobic) in an organism or community that the file does not name
Subsystem of Mada106 (Talon-Jost/SynCom), a genome-scale metabolic model of an organism or community that the file does not name. It holds 19 reactions and 2 genes.

1. Succinyl-CoA:acetyl-CoA C-acyltransferase (rxn00598_c0), EC 2.3.1.9, 2.3.1.16
   CoA + 3-Oxoadipyl-CoA → Acetyl-CoA + Succinyl-CoA  (cytosol)
   Genes: gnl_DSMZ_unitig_0_quiver_consensus_1456255_1457514 or gnl_DSMZ_unitig_0_quiver_consensus_2229361_2230407

2. acetyl-CoA:propanoyl-CoA 2-C-acetyltransferase (rxn00676_c0), EC 2.3.1.9, 2.3.1.16
   Acetyl-CoA + Propionyl-CoA ⇌ CoA + 2-Methylacetoacetyl-CoA  (cytosol)
   Genes: gnl_DSMZ_unitig_0_quiver_consensus_1456255_1457514 or gnl_DSMZ_unitig_0_quiver_consensus_2229361_2230407

3. butanoyl-CoA:acetyl-CoA C-butanoyltransferase (rxn00874_c0), EC 2.3.1.9, 2.3.1.16
   Acetyl-CoA + Butyryl-CoA ⇌ CoA + 3-Oxohexanoyl-CoA  (cytosol)
   Genes: gnl_DSMZ_unitig_0_quiver_consensus_1456255_1457514 or gnl_DSMZ_unitig_0_quiver_consensus_2229361_2230407

4. Octanoyl-CoA:acetyl-CoA C-acyltransferase (rxn02680_c0), EC 2.3.1.9, 2.3.1.16
   Acetyl-CoA + Octanoyl-CoA ⇌ CoA + 3-Oxodecanoyl-CoA  (cytosol)
   Genes: gnl_DSMZ_unitig_0_quiver_consensus_1456255_1457514 or gnl_DSMZ_unitig_0_quiver_consensus_2229361_2230407

5. myristoyl-CoA:acetylCoA C-myristoyltransferase (rxn02804_c0), EC 2.3.1.9, 2.3.1.16
   Acetyl-CoA + Myristoyl-CoA ⇌ CoA + 3-Oxopalmitoyl-CoA  (cytosol)
   Genes: gnl_DSMZ_unitig_0_quiver_consensus_1456255_1457514 or gnl_DSMZ_unitig_0_quiver_consensus_2229361_2230407

6. Decanoyl-CoA:acetyl-CoA C-acyltransferase (rxn03243_c0), EC 2.3.1.9, 2.3.1.16
   Acetyl-CoA + Decanoyl-CoA ⇌ CoA + 3-Oxododecanoyl-CoA  (cytosol)
   Genes: gnl_DSMZ_unitig_0_quiver_consensus_1456255_1457514 or gnl_DSMZ_unitig_0_quiver_consensus_2229361_2230407

7. Hexanoyl-CoA:acetyl-CoA C-acyltransferase (rxn03248_c0), EC 2.3.1.9, 2.3.1.16
   Acetyl-CoA + Hexanoyl-CoA ⇌ CoA + 3-Oxooctanoyl-CoA  (cytosol)
   Genes: gnl_DSMZ_unitig_0_quiver_consensus_1456255_1457514 or gnl_DSMZ_unitig_0_quiver_consensus_2229361_2230407

8. rxn03796 (rxn03796_c0), EC 2.3.1.9, 2.3.1.16
   CoA + Benzoyl acetyl-CoA ⇌ H+ + Acetyl-CoA + Benzoyl-CoA  (cytosol)
   Genes: gnl_DSMZ_unitig_0_quiver_consensus_1456255_1457514 or gnl_DSMZ_unitig_0_quiver_consensus_2229361_2230407

9. Acyl-CoA:acetyl-CoA C-acyltransferase (rxn05831_c0), EC 2.3.1.9, 2.3.1.16
   Acetyl-CoA + Acyl-CoA ⇌ CoA + 3-Oxoacyl-CoA  (cytosol)
   Genes: gnl_DSMZ_unitig_0_quiver_consensus_1456255_1457514 or gnl_DSMZ_unitig_0_quiver_consensus_2229361_2230407

10. Lauroyl-CoA:acetyl-CoA C-acyltransferase (rxn06510_c0), EC 2.3.1.9, 2.3.1.16
   Acetyl-CoA + Lauroyl-CoA ⇌ CoA + 3-Oxotetradecanoyl-CoA  (cytosol)
   Genes: gnl_DSMZ_unitig_0_quiver_consensus_1456255_1457514 or gnl_DSMZ_unitig_0_quiver_consensus_2229361_2230407

11. rxn07681 (rxn07681_c0), EC 2.3.1.9, 2.3.1.16
   Acetyl-CoA + OPC6-CoA ⇌ CoA + 3-Oxo-OPC8-CoA  (cytosol)
   Genes: gnl_DSMZ_unitig_0_quiver_consensus_1456255_1457514 or gnl_DSMZ_unitig_0_quiver_consensus_2229361_2230407

12. rxn07685 (rxn07685_c0), EC 2.3.1.9, 2.3.1.16
   Acetyl-CoA + OPC4-CoA ⇌ CoA + 3-Oxo-OPC6-CoA  (cytosol)
   Genes: gnl_DSMZ_unitig_0_quiver_consensus_1456255_1457514 or gnl_DSMZ_unitig_0_quiver_consensus_2229361_2230407

13. rxn07689 (rxn07689_c0), EC 2.3.1.9, 2.3.1.16
   Acetyl-CoA + (+)-7-Isojasmonic acid CoA ⇌ CoA + 3-Oxo-OPC4-CoA  (cytosol)
   Genes: gnl_DSMZ_unitig_0_quiver_consensus_1456255_1457514 or gnl_DSMZ_unitig_0_quiver_consensus_2229361_2230407

14. rxn07727 (rxn07727_c0), EC 2.3.1.9, 2.3.1.16
   Acetyl-CoA + (4Z,7Z,10Z,13Z,16Z,19Z)-Docosahexaenoyl-CoA ⇌ CoA + (6Z,9Z,12Z,15Z,18Z,21Z)-3-Oxotetracosahexa-6,9,12,15,18,21-enoyl-CoA  (cytosol)
   Genes: gnl_DSMZ_unitig_0_quiver_consensus_1456255_1457514 or gnl_DSMZ_unitig_0_quiver_consensus_2229361_2230407

15. rxn07743 (rxn07743_c0), EC 2.3.1.9, 2.3.1.16
   Acetyl-CoA + (4Z,7Z,10Z,13Z,16Z)-Docosapentaenoyl-CoA ⇌ CoA + (6Z,9Z,12Z,15Z,18Z)-3-Oxotetracosapenta-6,9,12,15,18-enoyl-CoA  (cytosol)
   Genes: gnl_DSMZ_unitig_0_quiver_consensus_1456255_1457514 or gnl_DSMZ_unitig_0_quiver_consensus_2229361_2230407

16. 7-methyl-3-oxo-6-octenoyl-CoA:acetyl-CoA C-acyltransferase (rxn07880_c0), EC 2.3.1.9, 2.3.1.16
   CoA + 7-Methyl-3-oxo-6-octenoyl-CoA ⇌ Acetyl-CoA + 5-Methylhex-4-enoyl-CoA  (cytosol)
   Genes: gnl_DSMZ_unitig_0_quiver_consensus_1456255_1457514 or gnl_DSMZ_unitig_0_quiver_consensus_2229361_2230407

17. 3-methylcrotonyl-CoA:acetyl-CoA C-acyltransferase (rxn07884_c0), EC 2.3.1.9, 2.3.1.16
   CoA + 5-Methyl-3-oxo-4-hexenoyl-CoA ⇌ H+ + Acetyl-CoA + Dimethylacryloyl-CoA  (cytosol)
   Genes: gnl_DSMZ_unitig_0_quiver_consensus_1456255_1457514 or gnl_DSMZ_unitig_0_quiver_consensus_2229361_2230407

18. acetyl-CoA C-acyltransferase, putative / 3-ketoacyl-CoA thiolase, putative (rxn03288_c0), EC 2.3.1.9, 2.3.1.16
   CoA + 3alpha,7alpha-Dihydroxy-5beta-24-oxocholestanoyl-CoA → Propionyl-CoA + Chenodeoxyglycocholoyl-CoA  (cytosol)
   Genes: gnl_DSMZ_unitig_0_quiver_consensus_1456255_1457514 or gnl_DSMZ_unitig_0_quiver_consensus_2229361_2230407

19. 3-ketoacyl-CoA thiolase (rxn08767_c0), EC 2.3.1.9, 2.3.1.16
   CoA + 3-Oxostearoyl-CoA → H+ + Acetyl-CoA + Palmitoyl-CoA  (cytosol)
   Genes: gnl_DSMZ_unitig_0_quiver_consensus_1456255_1457514 or gnl_DSMZ_unitig_0_quiver_consensus_2229361_2230407